Path2Models BMID000000140768: Ether lipid metabolism
Organism: Streptomyces griseus subsp. griseus (strain JCM 4626 / NBRC 13350)
2 reactions and 2 genes.
The model assigns no subsystems; reactions are grouped by the KEGG pathway of their KEGG reaction, so a group may be only a fragment of its pathway. Arrows are two-way because the pipeline did not curate directions.

reaction | equation | compartment | EC | gene rule | PMID
MNXR17265_i: Plasmenylethanolamine ethanolamine phosphohydrolase | H(+) + phosphoethanolamine + 1-O-(alk-1-enyl)-2-O-acylglycerol <-> 1-(alk-1-enyl)-2-acyl-sn-glycero-3-phosphoethanolamine + H2O | intracellular | 3.1.4.3 | SGR_2014 or SGR_887 | -
MNXR17268_i: R07384 | H(+) + 1-(alk-1-enyl)-2-acyl-sn-glycero-3-phosphoethanolamine + CMP <-> 1-O-(alk-1-enyl)-2-O-acylglycerol + CDP-ethanolamine(1-) | intracellular | 2.7.8.1 | SGR_2014 or SGR_887 | -